Thiamine metabolism in Clostridioides difficile M68
Subsystem of AGORA2 Clostridioides difficile M68, a genome-scale metabolic model of Clostridioides difficile M68, version 2.01. It holds 12 reactions and 23 genes.

1. 4-amino-5-hydroxymethyl-2-methylpyrimidine synthetase
   5-amino-1-(5-phospho-D-ribosyl)imidazole + H2O => 4-Amino-5-hydroxymethyl-2-methylpyrimidine + glycolaldehyde + 0.5 O2 + phosphate  (cytosol)
   Genes: CDM68_RS08925

2. hydroxymethylpyrimidine kinase (ATP), EC 2.7.1.49
   4-Amino-5-hydroxymethyl-2-methylpyrimidine + ATP => 4-Amino-2-methyl-5-phosphomethylpyrimidine + ADP + H+  (cytosol)
   Genes: CDM68_RS08425

3. phosphomethylpyrimidine kinase, EC 2.7.4.7
   4-Amino-2-methyl-5-phosphomethylpyrimidine + ATP => 2-Methyl-4-amino-5-hydroxymethylpyrimidine diphosphate + ADP  (cytosol)
   Genes: 699037.5.1745_18.peg

4. thiamine-phosphate diphosphorylase, EC 2.5.1.3
   2-Methyl-4-amino-5-hydroxymethylpyrimidine diphosphate + 4-Methyl-5-(2-phosphoethyl)-thiazole + H+ => Diphosphate + Thiamin monophosphate  (cytosol)
   Genes: CDM68_RS08435

5. Thiamine-phosphate diphosphorylase
   2-Methyl-4-amino-5-hydroxymethylpyrimidine diphosphate + 4-Methyl-5-[2-(phosphonooxy)ethyl]-1,3-thiazole-2-carboxylate + 2 H+ <=> CO2 + Diphosphate + Thiamin monophosphate  (cytosol)
   Genes: 699037.5.1747_5.peg or 699037.5.1850_5.peg

6. 4-amino-2-methyl-5-phosphomethylpyrimidine synthetase
   5-amino-1-(5-phospho-D-ribosyl)imidazole + H2O + NAD+ => 4-Amino-2-methyl-5-phosphomethylpyrimidine + 2 Formate + 3 H+ + NADH  (cytosol)

7. tRNA uracil 4-sulfurtransferase
   Adenylyl-[ThiS protein] + S-sulfanylcysteine-[IscS protein] + NADPH <=> AMP + HS-[IscS protein] + NADP+ + Thiocarboxy-[ThiS protein]  (cytosol)
   Genes: 699037.5.872_15.peg

8. Thiazole synthase
   1-deoxy-D-xylulose 5-phosphate + Iminoglycine + Thiocarboxy-[ThiS protein] <=> 2-[(2R,5Z)-2-Carboxy-4-methylthiazol-5(2H)-ylidene]ethyl phosphate + 2 H2O + H+ + [ThiS protein]  (cytosol)
   Genes: 699037.5.1848.peg

9. thiazole phosphate synthesis
   ATP + L-cysteine + 1-deoxy-D-xylulose 5-phosphate + L-tyrosine => 4-Hydroxy-benzyl alcohol + 4-Methyl-5-(2-phosphoethyl)-thiazole + L-alanine + AMP + CO2 + H2O + H+ + Diphosphate  (cytosol)
   Genes: CDM68_RS08940 and unknown gene and CDM68_RS08930 and unknown gene and (WP_003432203.1 or CDM68_RS04160 or WP_003429288.1 or CDM68_RS19045 or CDM68_RS15285 or CDM68_RS06380) and CDM68_RS08935

10. Thiamin Pyrophosphokinase (Ec 2.7.6.2)
   ATP + Thiamin => AMP + H+ + Thiamine diphosphate  (cytosol)
   Genes: CDM68_RS13260 or steA

11. thiaminase, EC 3.5.99.2
   H2O + Thiamin => 4-Amino-5-hydroxymethyl-2-methylpyrimidine + 4-Methyl-5-(2-hydroxyethyl)-thiazole + H+  (cytosol)
   Genes: CDM68_RS05055 or WP_003432181.1

12. hydroxyethylthiazole kinase, EC 2.7.1.50
   4-Methyl-5-(2-hydroxyethyl)-thiazole + ATP => 4-Methyl-5-(2-phosphoethyl)-thiazole + ADP + H+  (cytosol)
   Genes: WP_003430016.1 or CDM68_RS08430

Genes: CDM68_RS08925, 699037.5.1848.peg, WP_003430016.1, CDM68_RS08430, CDM68_RS08425, 699037.5.1745_18.peg, 699037.5.872_15.peg, CDM68_RS08940, CDM68_RS08930, WP_003432203.1, CDM68_RS04160, WP_003429288.1, CDM68_RS19045, CDM68_RS15285, CDM68_RS06380, CDM68_RS08935, CDM68_RS13260, steA, CDM68_RS05055, WP_003432181.1, CDM68_RS08435, 699037.5.1747_5.peg, 699037.5.1850_5.peg